adenosine nucleotides degradation II in an organism or community that the file does not name
Subsystem of bin_196 (David-Lee86/min-com-choc), a genome-scale metabolic model of an organism or community that the file does not name. It holds 5 reactions and 8 genes.

1. Adenosine 5'-monophosphate phosphohydrolase (AMP-DEPHOSPHORYLATION-RXN)
   AMP + H2O -> adenosine + phosphate  (cytosol)
   Genes: (bin_196_contig74_1_222_-) or (bin_196_contig27_5911_6663_-) or (bin_196_contig3_4375_4806_+) or (bin_196_contig17_775_1446_+) or (bin_196_contig3_4044_4439_+)

2. adenosine deaminase (ADENODEAMIN-RXN)
   adenosine + H2O + H+ -> inosine + ammonium  (cytosol)
   Genes: (bin_196_contig9_7683_7973_-) or (bin_196_contig113_97_414_+)

3. inosine:orthophosphate ribosyltransferase (INOPHOSPHOR-RXN)
   inosine + phosphate <-> hypoxanthine + α-D-ribose-1-phosphate  (cytosol)
   Genes: bin_196_contig96_2961_3254_-

4. Xanthine:NAD+ oxidoreductase (RXN-7682)
   hypoxanthine + NAD+ + H2O -> xanthine + NADH + H+  (cytosol)

5. xanthine:NAD+ oxidoreductase (RXN0-901)
   xanthine + NAD+ + H2O <-> urate + NADH + H+  (cytosol)